One subsystem of Path2Models BMID000000141752, a genome-scale metabolic model of Propionibacterium acnes TypeIA2 P.acn17: 28 reactions and 33 genes.
The model assigns no subsystems; reactions are grouped by the KEGG pathway of their KEGG reaction, so a group may be only a fragment of its pathway. Arrows are two-way because the pipeline did not curate directions.

reaction | equation | compartment | EC | gene rule | PMID
L-tyrosine:2-oxoglutarate aminotransferase | 2-oxoglutarate + L-tyrosine zwitterion <=> 3-(4-hydroxyphenyl)pyruvate + L-glutamate | intracellular | 2.6.1.1, 2.6.1.5, 2.6.1.57, 2.6.1.9 | TIA2EST22_00160 or TIA2EST22_05725 or MetaCyc_GJTL_2302_MONOMER | -
Prephenate:NAD+ oxidoreductase(decarboxylating) | prephenate + NAD(+) <=> NADH(2-) + CO(2) + 3-(4-hydroxyphenyl)pyruvate | intracellular | 1.3.1.12, 1.3.1.43, 1.3.1.52 | TIA2EST22_06010 or MetaCyc_GJTL_1186_MONOMER | -
Prephenate:NADP+ oxidoreductase(decarboxylating) | CO(2) + 3-(4-hydroxyphenyl)pyruvate + NADPH <=> NADP(+) + prephenate | intracellular | 1.3.1.13, 1.3.1.43 | TIA2EST22_06010 or MetaCyc_GJTL_1186_MONOMER | -
Shikimate:NADP+ 3-oxidoreductase | H(+) + NADPH + 3-Dehydroshikimate <=> NADP(+) + shikimate | intracellular | 1.1.1.25, 1.1.1.282 | TIA2EST22_05870 or MetaCyc_GJTL_1158_MONOMER | -
ATP:shikimate 3-phosphotransferase | H(+) + 3-phosphoshikimate + ADP <=> ATP + shikimate | intracellular | 2.7.1.71 | TIA2EST22_05880 or MetaCyc_GJTL_1160_MONOMER | -
Shikimate:pyrroloquinoline-quinone 3-oxidoreductase | 3-Dehydroshikimate + pyrroloquinoline quinol(3-) <=> pyrroloquinoline quinone + shikimate | intracellular | 1.1.5.8, 1.1.99.25 | TIA2EST22_05870 | -
shikimate:NAD+ 3-oxidoreductase | H(+) + NADH(2-) + 3-Dehydroshikimate <=> shikimate + NAD(+) | intracellular | 1.1.1.-, 1.1.1.25, 1.1.1.282 | TIA2EST22_05870 | -
L-phenylalanine:NAD+ oxidoreductase (deaminating) | H2O + NAD(+) + L-phenylalanine <=> H(+) + NADH(2-) + NH4(+) + keto-phenylpyruvate | intracellular | 1.4.1.20, 1.4.1.9 | TIA2EST22_00160 or TIA2EST22_05725 | -
L-Phenylalanine:oxygen oxidoreductase (deaminating) | H2O + dioxygen + L-phenylalanine <=> NH4(+) + keto-phenylpyruvate + hydrogen peroxide | intracellular | 1.4.3.2 | TIA2EST22_00160 or TIA2EST22_05725 | -
L-Tyrosine:oxygen oxidoreductase (deaminating) | H(+) + H2O + dioxygen + L-tyrosine zwitterion <=> H(+) + NH4(+) + 3-(4-hydroxyphenyl)pyruvate + hydrogen peroxide | intracellular | 1.4.3.2 | TIA2EST22_00160 or TIA2EST22_05725 | -
L-tyrosine:pyruvate aminotransferase | pyruvate + L-tyrosine zwitterion <=> 3-(4-hydroxyphenyl)pyruvate + L-alanine zwitterion | intracellular | 2.6.1.58 | TIA2EST22_00160 or TIA2EST22_05725 | -
L-phenylalanine:pyruvate aminotransferase | pyruvate + L-phenylalanine <=> keto-phenylpyruvate + L-alanine zwitterion | intracellular | 2.6.1.58 | TIA2EST22_00160 or TIA2EST22_05725 | -
L-Phenylalanine:2-oxoglutarate aminotransferase | 2-oxoglutarate + L-phenylalanine <=> keto-phenylpyruvate + L-glutamate | intracellular | 2.6.1.1, 2.6.1.24, 2.6.1.42, 2.6.1.5, 2.6.1.57, 2.6.1.58, 2.6.1.60, 2.6.1.7, 2.6.1.9 | TIA2EST22_00160 or TIA2EST22_05725 | -
Chorismate pyruvate-lyase (amino-accepting) | H(+) + anthranilate + pyruvate + L-glutamate <=> chorismate(2-) + L-glutamine zwitterion | intracellular | 4.1.3.27 | MetaCyc_GJTL_1930_MONOMER | -
5-O-(1-Carboxyvinyl)-3-phosphoshikimate phosphate-lyase (chorismate-forming) | chorismate(2-) + phosphate <=> 5-O-(1-carboxylatovinyl)-3-phosphonatoshikimate | intracellular | 4.2.3.5 | TIA2EST22_05875 or MetaCyc_GJTL_1159_MONOMER | -
Phosphoenolpyruvate:3-phosphoshikimate 5-O-(1-carboxyvinyl)-transferase | 3-phosphoshikimate + phosphoenolpyruvate <=> 5-O-(1-carboxylatovinyl)-3-phosphonatoshikimate + phosphate | intracellular | 2.5.1.19 | TIA2EST22_06310 or MetaCyc_GJTL_1248_MONOMER | -
Chorismate pyruvatemutase | chorismate(2-) <=> prephenate | intracellular | 5.4.99.5 | TIA2EST22_08670 or MetaCyc_GJTL_1725_MONOMER | -
prephenate hydro-lyase (decarboxylating; phenylpyruvate-forming) | H(+) + prephenate <=> CO(2) + H2O + keto-phenylpyruvate | intracellular | 1.3.1.12, 4.2.1.51, 4.2.1.91 | MetaCyc_GJTL_2162_MONOMER | -
1-(2-Carboxyphenylamino)-1-deoxy-D-ribulose-5-phosphate carboxy-lyase(cyclizing) | H(+) + 1-(2-carboxylatophenylamino)-1-deoxy-D-ribulose 5-phosphate(3-) <=> CO(2) + H2O + (1S,2R)-1-C-(indol-3-yl)glycerol 3-phosphate(2-) | intracellular | 4.1.1.48 | TIA2EST22_05615 or MetaCyc_GJTL_1109_MONOMER | -
L-serine hydro-lyase [adding 1-C-(indol-3-yl)glycerol 3-phosphate; L-tryptophan and glyceraldehyde-3-phosphate-forming] | H2O + D-glyceraldehyde 3-phosphate + L-tryptophan zwitterion <=> L-serine + (1S,2R)-1-C-(indol-3-yl)glycerol 3-phosphate(2-) | intracellular | 4.2.1.20 | TIA2EST22_05620 or TIA2EST22_05625 or MetaCyc_GJTL_1110_MONOMER or MetaCyc_GJTL_1111_MONOMER | -
(1S,2R)-1-C-(indol-3-yl)glycerol 3-phosphate D-glyceraldehyde-3-phosphate-lyase | indole + D-glyceraldehyde 3-phosphate <=> (1S,2R)-1-C-(indol-3-yl)glycerol 3-phosphate(2-) | intracellular | 4.1.2.8, 4.2.1.20 | TIA2EST22_05625 or MetaCyc_GJTL_1110_MONOMER or MetaCyc_GJTL_1111_MONOMER | -
L-serine hydro-lyase (adding indole; L-tryptophan-forming) | H2O + L-tryptophan zwitterion <=> indole + L-serine | intracellular | 4.2.1.122, 4.2.1.20 | TIA2EST22_05620 or TIA2EST22_05625 or MetaCyc_GJTL_1110_MONOMER or MetaCyc_GJTL_1111_MONOMER | -
Phosphoenolpyruvate:D-erythrose-4-phosphate C-(1-carboxyvinyl)transferase (phosphate hydrolysing, 2-carboxy-2-oxoethyl-forming) | H2O + D-erythrose 4-phosphate(2-) + phosphoenolpyruvate <=> 7-phospho-2-dehydro-3-deoxy-D-arabino-heptonate + phosphate | intracellular | 2.5.1.54, 4.1.2.15 | TIA2EST22_03680 or MetaCyc_GJTL_720_MONOMER | -
2-Dehydro-3-deoxy-D-arabino-heptonate 7-phosphate phosphate-lyase (cyclyzing) | (-)-3-dehydroquinate + phosphate <=> 7-phospho-2-dehydro-3-deoxy-D-arabino-heptonate | intracellular | 4.2.3.4, 4.6.1.3 | TIA2EST22_05885 or MetaCyc_GJTL_1161_MONOMER or MetaCyc_GJTL_1482_MONOMER or MetaCyc_GJTL_2286_MONOMER | -
3-Dehydroquinate hydro-lyase | H2O + 3-Dehydroshikimate <=> (-)-3-dehydroquinate | intracellular | 4.2.1.10 | TIA2EST22_08270 or MetaCyc_GJTL_1647_MONOMER | -
2-oxopropanal:D-fructose 1,6-bisphosphate glycerone-phosphotransferase | methylglyoxal + D-fructofuranose 1,6-bisphosphate(4-) <=> 1-deoxy-D-threo-hexo-2,5-diulose 6-phosphate + D-glyceraldehyde 3-phosphate | intracellular | 2.2.1.11 | MetaCyc_GJTL_1974_MONOMER | -
N-(5-Phospho-D-ribosyl)anthranilate:pyrophosphate phosphoribosyl-transferase | anthranilate + 5-phosphoribosyl diphosphate <=> diphosphate(3-) + N-(5-phosphonato-beta-D-ribosyl)anthranilate | intracellular | 2.4.2.18 | - | -
N-(5-Phospho-beta-D-ribosyl)anthranilate ketol-isomerase | N-(5-phosphonato-beta-D-ribosyl)anthranilate <=> 1-(2-carboxylatophenylamino)-1-deoxy-D-ribulose 5-phosphate(3-) | intracellular | 5.3.1.24 | TIA2EST22_05740 or MetaCyc_GJTL_1109_MONOMER | -

Subsystem: Phenylalanine, tyrosine and tryptophan biosynthesis